Peptidoglycan biosynthesis in Leptospira interrogans serogroup Icterohaemorrhagiae serovar Lai (strain IPAV)
Subsystem of Path2Models BMID000000142747, a genome-scale metabolic model of Leptospira interrogans serogroup Icterohaemorrhagiae serovar Lai (strain IPAV). It holds 14 reactions and 11 genes.
The model assigns no subsystems; reactions are grouped by the KEGG pathway of their KEGG reaction, so a group may be only a fragment of its pathway. Arrows are two-way because the pipeline did not curate directions.

reaction | equation | compartment | EC | gene rule | PMID
MNXR5251_i: UDP-N-acetylmuramoyl-L-alanyl-D-glutamyl-meso-2,6-diaminoheptanedioate:D-alanyl-D-alanine ligase(ADP-forming) | H(+) + UDP-N-acetylmuramoyl-L-alanyl-D-glutamyl-6-carboxy-L-lysyl-D-alanyl-D-alanine + ADP + phosphate <-> UDP-N-acetylmuramoyl-L-alanyl-D-gamma-glutamyl-meso-2,6-diaminoheptanedioate(4-) + ATP + D-alanyl-D-alanine | intracellular | 6.3.2.10, 6.3.2.15 | LIF_A1175 | -
MNXR614_i: D-alanine:D-alanine ligase (ADP-forming) | H(+) + D-alanyl-D-alanine + ADP + phosphate <-> 2 D-alanine zwitterion + ATP | intracellular | 6.3.2.4 | LIF_A1665 or LIF_A2207 | -
MNXR56012_i: UDP-N-acetylmuramoyl-L-alanyl-D-glutamyl-L-lysine:alanyl-D-alanine ligase (ADP-forming) | H(+) + ADP + UDP-N-acetyl-alpha-D-muramoyl-L-alanyl-gamma-D-glutamyl-L-lysyl-D-alanyl-D-alanine + phosphate <-> ATP + D-alanyl-D-alanine + UDP-N-acetylmuramoyl-L-alanyl-D-gamma-glutamyl-L-lysine(3-) | intracellular | 6.3.2.10 | LIF_A1175 | -
MNXR5186_i: UDP-N-acetylmuramoyl-L-alanyl-D-glutamate:(L)-meso-2,6-diaminoheptanedioate gamma-ligase (ADP-forming) | H(+) + UDP-N-acetylmuramoyl-L-alanyl-D-gamma-glutamyl-meso-2,6-diaminoheptanedioate(4-) + ADP + phosphate <-> ATP + meso-2,6-diaminopimelic acid dizwitterion + UDP-N-acetylmuramoyl-L-alanyl-D-glutamate(4-) | intracellular | 6.3.2.13 | LIF_A1653 | -
MNXR5205_i: UDP-N-acetylmuramoyl-L-alanine:D-glutamate ligase(ADP-forming) | H(+) + ADP + phosphate + UDP-N-acetylmuramoyl-L-alanyl-D-glutamate(4-) <-> UDP-N-acetylmuramoyl-L-alaninate(3-) + ATP + D-glutamate | intracellular | 6.3.2.9 | LIF_A0686 | -
MNXR55986_i: UDP-N-acetylmuramate:L-alanine ligase (ADP-forming) | H(+) + UDP-N-acetylmuramoyl-L-alaninate(3-) + ADP + phosphate <-> ATP + L-alanine zwitterion + UDP-N-acetyl-alpha-D-muramate | intracellular | 6.3.2.8 | LIF_A1657 | -
MNXR56251_i: UDP-N-acetylmuramate:NADP+ oxidoreductase | H(+) + NADH(2-) + UDP-N-acetyl-3-O-(1-carboxylatovinyl)-alpha-D-glucosamine <-> UDP-N-acetyl-alpha-D-muramate + NAD(+) | intracellular | 1.1.1.158 | LIF_A3139 | -
MNXR55988_i: UDP-N-acetylmuramate:NADP+ oxidoreductase | H(+) + UDP-N-acetyl-3-O-(1-carboxylatovinyl)-alpha-D-glucosamine + NADPH <-> NADP(+) + UDP-N-acetyl-alpha-D-muramate | intracellular | 1.1.1.158 | LIF_A3139 | -
MNXR56541_i: undecaprenyl-diphosphate phosphohydrolase | H2O + Undecaprenyl diphosphate <-> H(+) + ditrans,octacis-undecaprenyl phosphate + phosphate | intracellular | 3.6.1.27 | LIF_A2056 | -
MNXR59903_i: UDPMurAc(oyl-L-Ala-D-gamma-Glu-L-Lys-D-Ala-D-Ala):undecaprenyl-phosphate phospho-N-acetylmuramoyl-pentapeptide-transferase | undecaprenyldiphosphonato-N-acetylmuramoyl-L-alanyl-D-gamma-glutamyl-L-lysyl-D-alanyl-D-alanine + UMP(2-) <-> UDP-N-acetyl-alpha-D-muramoyl-L-alanyl-gamma-D-glutamyl-L-lysyl-D-alanyl-D-alanine + ditrans,octacis-undecaprenyl phosphate | intracellular | 2.7.8.13 | LIF_A1654 | -
MNXR36199_i: UDP-N-acetylmuramoyl-L-alanyl-gamma-D-glutamyl-meso-2,6-diaminopimeloyl-D-alanyl-D-alanine:undecaprenyl-phosphate phospho-N-acetylmuramoyl-pentapeptide-transferase | UDP-N-acetylmuramoyl-L-alanyl-D-glutamyl-6-carboxy-L-lysyl-D-alanyl-D-alanine + ditrans,octacis-undecaprenyl phosphate <-> N-acetylmuramoyl-L-alanyl-D-glutamyl-meso-2,6-diaminopimelyl-D-alanyl-D-alanine-diphosphoundecaprenol + UMP(2-) | intracellular | 2.7.8.13 | LIF_A1654 | -
MNXR55985_i: UDP-N-acetyl-D-glucosamine:undecaprenyl-diphospho-N-acetylmuramoyl-L-alanyl-gamma-D-glutamyl-meso-2,6-diaminopimeloyl-D-alanyl-D-alanine 4-beta-N-acetylglucosaminlytransferase | H(+) + N-acetylmuramoyl-L-alanyl-D-glutamyl-meso-2,6-diaminopimelyl-D-alanyl-D-alanine-diphosphoundecaprenyl-N-acetylglucosamine + UDP <-> N-acetylmuramoyl-L-alanyl-D-glutamyl-meso-2,6-diaminopimelyl-D-alanyl-D-alanine-diphosphoundecaprenol + UDP-N-acetyl-alpha-D-glucosamine(2-) | intracellular | 2.4.1.227 | LIF_A1656 | -
MNXR55980_i: Phosphoenolpyruvate:UDP-N-acetyl-D-glucosamine 1-carboxyvinyl-transferase | UDP-N-acetyl-alpha-D-glucosamine(2-) + phosphoenolpyruvate <-> UDP-N-acetyl-3-O-(1-carboxylatovinyl)-alpha-D-glucosamine + phosphate | intracellular | 2.5.1.7 | LIF_A3248 | -
MNXR55984_i: UDP-N-acetyl-D-glucosamine:N-acetyl-alpha-D-muramyl(oyl-L-Ala-gamma-D-Glu-L-Lys-D-Ala-D-Ala)-diphosphoundecaprenol 4-beta-N-acetylglucosaminlytransferase | H(+) + undecaprenyldiphosphonato-N-acetyl-(N-acetylglucosaminyl)muramoyl-L-alanyl-gamma-D-glutamyl-L-lysyl-D-alanyl-D-alanine + UDP <-> undecaprenyldiphosphonato-N-acetylmuramoyl-L-alanyl-D-gamma-glutamyl-L-lysyl-D-alanyl-D-alanine + UDP-N-acetyl-alpha-D-glucosamine(2-) | intracellular | 2.4.1.227 | LIF_A1656 | -

Genes: LIF_A1175, LIF_A1653, LIF_A1657, LIF_A0686, LIF_A1665, LIF_A2207, LIF_A3248, LIF_A3139, LIF_A2056, LIF_A1656, LIF_A1654